Cardiolipin Biosynthesis CL(20:2(11Z,14Z)/18:2(9Z,12Z)/20:2(11Z,14Z)/22:5(7Z,10Z,13Z,16Z,19Z)) (SMP0703513)

Organism: Rattus norvegicus
Category: Metabolite Pathway / Metabolic

Description
Cardiolipin (CL) is an important component of the inner mitochondrial membrane where it constitutes about 20% of the total lipid composition. It is essential for the optimal function of numerous enzymes that are involved in mitochondrial energy metabolism (Wikipedia). Cardiolipin biosynthesis occurs mainly in the mitochondria, but there also exists an alternative synthesis route for CDP-diacylglycerol that takes place in the endoplasmic reticulum. This second route may supplement this pathway. All membrane-localized enzymes are coloured dark green in the image. First, dihydroxyacetone phosphate (or glycerone phosphate) from glycolysis is used by the cytosolic enzyme glycerol-3-phosphate dehydrogenase [NAD(+)] to synthesize sn-glycerol 3-phosphate. Second, the mitochondrial outer membrane enzyme glycerol-3-phosphate acyltransferase esterifies an acyl-group to the sn-1 position of sn-glycerol 3-phosphate to form 1-acyl-sn-glycerol 3-phosphate (lysophosphatidic acid or LPA). Third, the enzyme 1-acyl-sn-glycerol-3-phosphate acyltransferase converts LPA into phosphatidic acid (PA or 1,2-diacyl-sn-glycerol 3-phosphate) by esterifying an acyl-group to the sn-2 position of the glycerol backbone. PA is then transferred to the inner mitochondrial membrane to continue cardiolipin synthesis. Fourth, magnesium-dependent phosphatidate cytidylyltransferase catalyzes the conversion of PA into CDP-diacylglycerol. Fifth, CDP-diacylglycerol--glycerol-3-phosphate 3-phosphatidyltransferase synthesizes phosphatidylglycerophosphate (PGP). Sixth, phosphatidylglycerophosphatase and protein-tyrosine phosphatase dephosphorylates PGP to form phosphatidylglycerol (PG). Last, cardiolipin synthase catalyzes the synthesis of cardiolipin by transferring a phosphatidyl group from a second CDP-diacylglycerol to PG. It requires a divalent metal cation cofactor.

References
PMID 15057822, PMID 22673903, PMID 15489334, PMID 15632090